# Cardiolipin Biosynthesis CL(20:2(11Z,14Z)/20:4(5Z,8Z,11Z,14Z)/16:0/22:5(4Z,7Z,10Z,13Z,16Z)) (PW341452)

Organism: Mus musculus
Category: Metabolic
Propagated by homology from PW251899

## Description
Cardiolipin (CL) is an important component of the inner mitochondrial membrane where it constitutes about 20% of the total lipid composition. It is essential for the optimal function of numerous enzymes that are involved in mitochondrial energy metabolism (Wikipedia). Cardiolipin biosynthesis occurs mainly in the mitochondria, but there also exists an alternative synthesis route for CDP-diacylglycerol that takes place in the endoplasmic reticulum. This second route may supplement this pathway. All membrane-localized enzymes are coloured dark green in the image. First, dihydroxyacetone phosphate (or glycerone phosphate) from glycolysis is used by the cytosolic enzyme glycerol-3-phosphate dehydrogenase [NAD(+)] to synthesize sn-glycerol 3-phosphate. Second, the mitochondrial outer membrane enzyme glycerol-3-phosphate acyltransferase esterifies an acyl-group to the sn-1 position of sn-glycerol 3-phosphate to form 1-acyl-sn-glycerol 3-phosphate (lysophosphatidic acid or LPA). Third, the enzyme 1-acyl-sn-glycerol-3-phosphate acyltransferase converts LPA into phosphatidic acid (PA or 1,2-diacyl-sn-glycerol 3-phosphate) by esterifying an acyl-group to the sn-2 position of the glycerol backbone. PA is then transferred to the inner mitochondrial membrane to continue cardiolipin synthesis. Fourth, magnesium-dependent phosphatidate cytidylyltransferase catalyzes the conversion of PA into CDP-diacylglycerol. Fifth, CDP-diacylglycerol--glycerol-3-phosphate 3-phosphatidyltransferase synthesizes phosphatidylglycerophosphate (PGP). Sixth, phosphatidylglycerophosphatase and protein-tyrosine phosphatase dephosphorylates PGP to form phosphatidylglycerol (PG). Last, cardiolipin synthase catalyzes the synthesis of cardiolipin by transferring a phosphatidyl group from a second CDP-diacylglycerol to PG. It requires a divalent metal cation cofactor.

## Proteins
Glycerol-3-phosphate dehydrogenase [NAD(+)], cytoplasmic (Gpd1, P13707); Glycerol-3-phosphate dehydrogenase [NAD(+)], cytoplasmic (Gpd1, Q5DTS5); 1-Acyl-sn-glycerol-3-phosphate acyltransferase epsilon (Agpat5, Q9D1E8); 1-acyl-sn-glycerol-3-phosphate acyltransferase epsilon (Agpat5, Q8CGN6); Phosphatidate cytidylyltransferase 2 (Cds2, Q99L43); Phosphatidate cytidylyltransferase 2 (Cds2, Q6NSU1); CDP-diacylglycerol--glycerol-3-phosphate 3-phosphatidyltransferase, mitochondrial (Pgs1, Q8BHF7); CDP-diacylglycerol--glycerol-3-phosphate 3-phosphatidyltransferase, mitochondrial (Pgs1, Q8R4R7); Phosphatidylglycerophosphatase and protein-tyrosine phosphatase 1 (Ptpmt1, Q66GT5); Phosphatidylglycerophosphatase and protein-tyrosine phosphatase 1 (Ptpmt1, Q9D622); Glycerol-3-phosphate acyltransferase; Cardiolipin synthase

## Genes in the diagram
Gpam, Crls1

## Metabolites
Arachidonyl-CoA; CDP-DG(16:0/22:5(4Z,7Z,10Z,13Z,16Z)); Coenzyme A; Cytidine monophosphate; Cytidine triphosphate; Dihydroxyacetone phosphate; Eicosadienoyl-CoA; Glycerol 3-phosphate; Hydrogen Ion; LysoPA(20:2(11Z,14Z)/0:0); NAD; NADH; PA(20:2(11Z,14Z)/20:4(5Z,8Z,11Z,14Z)); PG(16:0/16:0); Phosphate; Pyrophosphate; Water

## Reactions among these elements
1. Dihydroxyacetone phosphate + NADH => Glycerol 3-phosphate + NAD; catalyst: Glycerol-3-phosphate dehydrogenase [NAD(+)], cytoplasmic (Gpd1)
2. Eicosadienoyl-CoA + Glycerol 3-phosphate => Coenzyme A + LysoPA(20:2(11Z,14Z)/0:0); catalyst: Glycerol-3-phosphate acyltransferase (Gpam)
3. LysoPA(20:2(11Z,14Z)/0:0) + Arachidonyl-CoA => Coenzyme A + PA(20:2(11Z,14Z)/20:4(5Z,8Z,11Z,14Z)); catalyst: 1-Acyl-sn-glycerol-3-phosphate acyltransferase epsilon